Klebsiella_1 (cgj-tang/MAMBO_MCMC_run): Lysine degradation
Organism: an organism or community that the file does not name
3 reactions and 4 genes.
The model file names no subsystems; reactions are grouped by the subsystem or pathway that their identifiers have in BiGG, VMH, KEGG or MetaCyc, so a group may be only a fragment of its pathway.

1. Butanoyl-CoA:(acceptor) 2,3-oxidoreductase, EC 1.3.1.44, 1.3.8.1
   NADH + H+ + Crotonyl-CoA → NAD + Butyryl-CoA  (cytosol_0)
   Genes: (kb|g.2716.peg.1985) or (kb|g.2716.peg.3153)

2. L-Lysine carboxy-lyase, EC 4.1.1.18
   L-Lysine + H+ → CO2 + Cadaverine  (cytosol_0)
   Genes: (kb|g.2716.peg.3374) or (kb|g.2716.peg.3547)

3. 6-Amino-2-oxohexanoate cyclation
   2-Oxo-6-aminocaproate → H2O + H+ + delta1-Piperideine-2-carboxylate  (cytosol_0)
   Genes: unknown gene

Genes: kb|g.2716.peg.1985, kb|g.2716.peg.3153, kb|g.2716.peg.3374, kb|g.2716.peg.3547